AGORA2 Enterococcus faecalis TX0860: O-glycan degradation
Organism: Enterococcus faecalis TX0860
5 reactions and 6 genes.

reaction | equation | compartment | EC | gene rule | PMID
GD1b synthase | CMP-N-acetyl-beta-neuraminate(2-) + ganglioside GM1 <-> CMP + GD1b + H+ | cytosol | - | HMPREF9515_RS09915 | -
GD2 synthase | N-Acetyl-D-galactosaminyl-1,4-beta-N-acetylneuraminyl-2,3-alpha-D- galactosyl-1,4-beta-D-glucosylceramide + CMP-N-acetyl-beta-neuraminate(2-) <-> CMP + GD2 + H+ | cytosol | - | HMPREF9515_RS09915 | -
GQ1 synthase | CMP-N-acetyl-beta-neuraminate(2-) + GT1a <-> CMP + GQ1 + H+ | cytosol | - | HMPREF9515_RS09915 | -
GT1b synthase | CMP-N-acetyl-beta-neuraminate(2-) + N-acetylneuraminosyl-D-galactosyl-N-acetyl-D-galactosaminyl-(N-acetylneuraminosyl)-D-galactosyl-D-glucosylceramide dianion <-> CMP + GT1b + H+ | cytosol | - | HMPREF9515_RS09915 | -
Sialidase, Cytosol (Neu2) | GT1b + H2O -> N-acetylneuraminate + GD1b | cytosol | - | HMPREF9515_RS10360 or HMPREF9515_RS09750 or HMPREF9515_RS10335 or HMPREF9515_RS05410 or WP_010708228.1 | -